One subsystem of AGORA 1.03 Barnesiella intestinihominis YIT 11860, a genome-scale metabolic model of Barnesiella intestinihominis YIT 11860: 9 reactions and 6 genes.

- dCMP + H2O + H+ <-> dUMP + Ammonium in the cytosol. DCMP Deaminase (EC 3.5.4.12), encoded by g.27473.CDS.1427.
- dUMP + H2O -> Deoxyuridine + phosphate in the cytosol. 5-Nucleotidase (dUMP) (EC 3.1.3.5, 3.1.3.89), encoded by (g.27473.CDS.1945 or g.27473.CDS.2875) or g.27473.CDS.2843.
- dUTP + H2O -> dUMP + H+ + Diphosphate in the cytosol. DUTP Diphosphatase (EC 3.6.1.-, 3.6.1.23, 3.6.1.9), encoded by g.27473.CDS.2025.
- H2O + UMP -> phosphate + Uridine in the cytosol. 5-Nucleotidase (UMP) (EC 3.1.3.5), encoded by g.27473.CDS.1945 or g.27473.CDS.2875.
- dCMP + H2O -> Deoxycytidine + phosphate in the cytosol. 5-Nucleotidase (dCMP) (EC 3.1.3.5, 3.1.3.89), encoded by g.27473.CDS.1945 or g.27473.CDS.2875.
- Deoxycytidine + H2O + H+ -> Deoxyuridine + Ammonium in the cytosol. Deoxycytidine Deaminase (EC 3.5.4.5), encoded by g.27473.CDS.444.
- CMP + H2O -> Cytidine + phosphate in the cytosol. 5-Nucleotidase (CMP) (EC 3.1.3.5, 3.1.3.91), encoded by g.27473.CDS.1945 or g.27473.CDS.2875.
- Cytidine + H2O + H+ -> Ammonium + Uridine in the cytosol. Cytidine Deaminase (EC 3.5.4.5), encoded by g.27473.CDS.444.
- dTMP + H2O -> phosphate + Thymidine in the cytosol. 5-Nucleotidase (dTMP) (EC 3.1.3.35, 3.1.3.5, 3.1.3.89), encoded by g.27473.CDS.1945 or g.27473.CDS.2875.

Subsystem: Pyrimidine catabolism